Arginine and proline metabolism in an organism or community that the file does not name
Subsystem of v1 (niazchebuet/mazie_CH), a genome-scale metabolic model of an organism or community that the file does not name. It holds 16 reactions and 16 genes.
The model file names no subsystems; reactions are grouped by the subsystem or pathway that their identifiers have in BiGG, VMH, KEGG or MetaCyc, so a group may be only a fragment of its pathway.

- Pyruvate -> Acetaldehyde + CO2 in the cytoplasm. Pyruvate decarboxylase (EC 4.1.1.1), encoded by 279703.
- Acetaldehyde (mitochondrial) + Water (mitochondrial) + NAD+ (mitochondrial) -> Acetate (mitochondrial) + NADH (mitochondrial) in the mitochondria. Aldehyde dehydrogenase (NAD+) (EC 1.2.1.3, 1.2.1.5), encoded by 362328.
- Intracellular protons + S-Adenosyl-L-methionine -> CO2 + S-Adenosylmethioninamine in the cytoplasm. S-adenosylmethionine decarboxylase (EC 4.1.1.50), encoded by 290352.
- ATP (mitochondrial) + N-Acetyl-L-glutamate (mitochondrial) -> ADP (mitochondrial) + N-Acetyl-L-glutamate 5-phosphate (mitochondrial) in the mitochondria. Acetylglutamate kinase (EC 2.7.2.8), encoded by 407147.
- NADPH (mitochondrial) + N-Acetyl-L-glutamate 5-phosphate (mitochondrial) <-> NADP+ (mitochondrial) + N-Acetyl-L-glutamate 5-semialdehyde (mitochondrial) + Orthophosphate (mitochondrial) in the mitochondria. N-Acetyl-gamma-glutamyl-phosphate reductase (EC 1.2.1.38) and acetylglutamate kinase (EC 2.7.2.8), encoded by 407147.
- L-Glutamate (mitochondrial) + N-Acetyl-L-glutamate 5-semialdehyde (mitochondrial) <-> 2-Oxoglutarate (mitochondrial) + N2-Acetyl-L-ornithine (mitochondrial) in the mitochondria. Acetylornithine aminotransferase (EC 2.6.1.11), encoded by 215351.
- 2-Oxoglutarate (mitochondrial) + 4-Aminobutanoate (mitochondrial) -> L-Glutamate (mitochondrial) + Succinate-semialdehyde (mitochondrial) in the mitochondria. 4-Aminobutyrate transaminase (EC 2.6.1.19), encoded by 404639.
- L-Glutamate (mitochondrial) + Oxaloacetate (mitochondrial) <-> 2-Oxoglutarate (mitochondrial) + L-Aspartate (mitochondrial) in the mitochondria. Aspartate transaminase (EC 2.6.1.1), encoded by 227397 or 194778.
- 2 ATP + CO2 + L-Glutamine + 2 H2O -> 2 ADP + Carbamoyl phosphate + L-Glutamate + Orthophosphate in the cytoplasm. Carbamoyl-phosphate synthetase, aspartate transcarbamylase, and glutamine amidotransferase (EC 6.3.5.5), encoded by 203662 or 409498 or 384190.
- L-Glutamate + Oxaloacetate <-> 2-Oxoglutarate + L-Aspartate in the cytoplasm. Aspartate transaminase (EC 2.6.1.1), encoded by 227397.
- 2-Oxoglutarate + L-Ornithine -> L-Glutamate + L-Glutamate 5-semialdehyde in the cytoplasm. Ornithine transaminase (EC 2.6.1.13), encoded by 207809.
- L-Glutamate + Phenylpyruvate <-> 2-Oxoglutarate + L-Phenylalanine in the cytoplasm. Phenylalanine:alpha-ketoglutarate aminotransferase (EC 2.6.1.1), encoded by 409473 or 194778.
- ATP + L-Glutamate -> ADP + alpha-D-Glutamyl phosphate in the cytoplasm. Gamma-glutamyl kinase, glutamate kinase (EC 2.7.2.11), encoded by 411289.
- L-Aspartate + ATP + L-Citrulline -> AMP + Argininosuccinate + Pyrophosphate in the cytoplasm. Argininosuccinate synthase (EC 6.3.4.5), encoded by 408540.
- Argininosuccinate <-> L-Arginine + Fumarate in the cytoplasm. Argininosuccinate lyase (EC 4.3.2.1), encoded by 398626.
- (S)-3-Methyl-2-oxopentanoate; 3-Methyl-2-oxovaleric acid + CoA + NAD+ (mitochondrial) -> 2-methylbutanoyl-CoA + CO2 + NADH (mitochondrial) in the mitochondria. Branched-chain alpha-keto acid dehydrogenase (EC 1.2.1.-), no gene assigned.

Genes: 279703, 404639, 362328, 227397, 194778, 408540, 398626, 207809, 290352, 407147, 215351, 409473, 411289, 203662, 409498, 384190